Bacteroidales_Bacterium_REF_RAST.mdl (vicru93/Community-scale-metabolic-modelling-in-AD): Glycine, serine and threonine metabolism
Organism: Bacteroidales bacterium
14 reactions and 31 genes.
The model file names no subsystems; reactions are grouped by the subsystem or pathway that their identifiers have in BiGG, VMH, KEGG or MetaCyc, so a group may be only a fragment of its pathway.

- ATP + L-Aspartate <=> ADP + 4-Phospho-L-aspartate in the cytosol. ATP:L-aspartate 4-phosphotransferase (EC 2.7.2.4), encoded by Bacteroidales_Bacterium_REF_RAST.CDS.1905 and Bacteroidales_Bacterium_REF_RAST.CDS.1905_mRNA and Bacteroidales_Bacterium_REF_RAST.CDS.1759 and Bacteroidales_Bacterium_REF_RAST.CDS.1759_mRNA.
- NADPH + H+ + 4-Phospho-L-aspartate => NADP + Phosphate + L-Aspartate4-semialdehyde in the cytosol. L-Aspartate-4-semialdehyde:NADP+ oxidoreductase (phosphorylating) (EC 1.2.1.11), encoded by Bacteroidales_Bacterium_REF_RAST.CDS.1780_mRNA and Bacteroidales_Bacterium_REF_RAST.CDS.1780.
- NAD + 3-Phosphoglycerate <=> NADH + H+ + 3-Phosphonooxypyruvate in the cytosol. 3-Phospho-D-glycerate:NAD+ 2-oxidoreductase (EC 1.1.1.95), encoded by Bacteroidales_Bacterium_REF_RAST.CDS.534_mRNA and Bacteroidales_Bacterium_REF_RAST.CDS.964_mRNA and Bacteroidales_Bacterium_REF_RAST.CDS.674 and Bacteroidales_Bacterium_REF_RAST.CDS.674_mRNA and Bacteroidales_Bacterium_REF_RAST.CDS.534 and Bacteroidales_Bacterium_REF_RAST.CDS.964.
- 2-Oxoglutarate + phosphoserine <=> L-Glutamate + 3-Phosphonooxypyruvate in the cytosol. 3-Phosphoserine:2-oxoglutarate aminotransferase (EC 2.6.1.52), encoded by Bacteroidales_Bacterium_REF_RAST.CDS.535 and Bacteroidales_Bacterium_REF_RAST.CDS.535_mRNA.
- L-Threonine <=> Glycine + Acetaldehyde in the cytosol. L-threonine acetaldehyde-lyase (glycine-forming) (EC 4.1.2.5), encoded by Bacteroidales_Bacterium_REF_RAST.CDS.1385 and Bacteroidales_Bacterium_REF_RAST.CDS.1385_mRNA.
- H2O + Glycine + 5-10-Methylenetetrahydrofolate <=> L-Serine + Tetrahydrofolate in the cytosol. 5,10-Methylenetetrahydrofolate:glycine hydroxymethyltransferase (EC 2.1.2.1), encoded by Bacteroidales_Bacterium_REF_RAST.CDS.458 and Bacteroidales_Bacterium_REF_RAST.CDS.458_mRNA.
- L-Serine => NH3 + Pyruvate in the cytosol. L-serine ammonia-lyase (EC 4.3.1.19, 4.3.1.17), encoded by Bacteroidales_Bacterium_REF_RAST.CDS.135.
- Tetrahydrofolate + S-Aminomethyldihydrolipoylprotein => NH3 + 5-10-Methylenetetrahydrofolate + Dihydrolipolprotein in the cytosol. S-aminomethyldihydrolipoylprotein:(6S)-tetrahydrofolate aminomethyltransferase (ammonia-forming) (EC 2.1.2.10), encoded by Bacteroidales_Bacterium_REF_RAST.CDS.212 and Bacteroidales_Bacterium_REF_RAST.CDS.212_mRNA and Bacteroidales_Bacterium_REF_RAST.CDS.479 and Bacteroidales_Bacterium_REF_RAST.CDS.479_mRNA.
- NAD + Dihydrolipolprotein <=> NADH + H+ + Lipoylprotein in the cytosol. dihydrolipoylprotein:NAD+ oxidoreductase (EC 1.8.1.4), encoded by Bacteroidales_Bacterium_REF_RAST.CDS.569 and Bacteroidales_Bacterium_REF_RAST.CDS.569_mRNA.
- Glycine + H+ + Lipoylprotein => CO2 + S-Aminomethyldihydrolipoylprotein in the cytosol. glycine:lipoylprotein oxidoreductase (decarboxylating and acceptor-aminomethylating) (EC 1.4.4.2), encoded by Bacteroidales_Bacterium_REF_RAST.CDS.1032 and Bacteroidales_Bacterium_REF_RAST.CDS.1032_mRNA.
- L-Allothreonine <=> Glycine + Acetaldehyde in the cytosol. L-Allothreonine acetaldehyde-lyase (EC 4.1.2.49, 4.1.2.5, 4.1.2.48), encoded by Bacteroidales_Bacterium_REF_RAST.CDS.1385 and Bacteroidales_Bacterium_REF_RAST.CDS.1385_mRNA.
- Acetyl-CoA + Glycine => CoA + L-2-Amino-acetoacetate in the cytosol. Acetyl-CoA:glycine C-acetyltransferase (EC 2.3.1.29), encoded by Bacteroidales_Bacterium_REF_RAST.CDS.1979 and Bacteroidales_Bacterium_REF_RAST.CDS.330_mRNA and Bacteroidales_Bacterium_REF_RAST.CDS.330 and Bacteroidales_Bacterium_REF_RAST.CDS.1979_mRNA.
- Glycine + H+ + Succinyl-CoA => CoA + CO2 + 5-Aminolevulinate in the cytosol. Succinyl-CoA:glycine C-succinyl-transferase(decarboxylating) (EC 2.3.1.37), no gene assigned.
- L-Threonine => NH3 + 2-Oxobutyrate in the cytosol. L-threonine ammonia-lyase (2-oxobutanoate-forming) (EC 4.3.1.19), no gene assigned.